Metabolic pathways - Corynebacterium riegelii (part 3 of 5)
KEGG pathway crie01100
Organism: Corynebacterium riegelii (Prokaryotes > Bacteria > Actinomycetota > Corynebacterium)
The steps and any description are KEGG's general ones. This genome's genes are matched to them by orthology.
Only part of this genome's gene assignments is listed here.

## Pentose phosphate pathway (Pentose phosphate cycle) (module M00004, partly present)
Step 10: alpha-D-Glucose 6-phosphate <=> beta-D-Glucose 6-phosphate (R02739, EC 5.1.3.15, 5.3.1.9). Catalysed by glucose-6-phosphate 1-epimerase: AK829_00545; glucose-6-phosphate isomerase: AK829_06070.

## Riboflavin biosynthesis, plants and bacteria, GTP => riboflavin/FMN/FAD (module M00125, partly present)
Step 1: GTP <=> 2,5-Diamino-6-(5-phospho-D-ribosylamino)pyrimidin-4(3H)-one. GTP + 4 H2O <=> Formate + 2,5-Diamino-6-(5-phospho-D-ribosylamino)pyrimidin-4(3H)-one + 2 Orthophosphate (R00425, EC 3.5.4.25). Catalysed by 3,4-dihydroxy 2-butanone 4-phosphate synthase / GTP cyclohydrolase II: AK829_03110.
Step 2: 2,5-Diamino-6-(5-phospho-D-ribosylamino)pyrimidin-4(3H)-one <=> 5-Amino-6-(5'-phosphoribosylamino)uracil. 2,5-Diamino-6-(5-phospho-D-ribosylamino)pyrimidin-4(3H)-one + H2O <=> 5-Amino-6-(5'-phosphoribosylamino)uracil + Ammonia (R03459, EC 3.5.4.26). Catalysed by diaminohydroxyphosphoribosylaminopyrimidine deaminase / 5-amino-6-(5-phosphoribosylamino)uracil reductase: AK829_03100.
Step 3: 5-Amino-6-(5'-phosphoribosylamino)uracil <=> 5-Amino-6-(5'-phospho-D-ribitylamino)uracil. 5-Amino-6-(5'-phospho-D-ribitylamino)uracil + NADP+ <=> 5-Amino-6-(5'-phosphoribosylamino)uracil + NADPH + H+ (R03458, EC 1.1.1.193). Catalysed by diaminohydroxyphosphoribosylaminopyrimidine deaminase / 5-amino-6-(5-phosphoribosylamino)uracil reductase: AK829_03100.
Step 4: 5-Amino-6-(5'-phospho-D-ribitylamino)uracil <=> 5-Amino-6-(1-D-ribitylamino)uracil. Reaction R07280.
Step 5: New starting compound: D-Ribulose 5-phosphate <=> L-3,4-Dihydroxybutan-2-one 4-phosphate. D-Ribulose 5-phosphate <=> L-3,4-Dihydroxybutan-2-one 4-phosphate + Formate (R07281, EC 4.1.99.12). Catalysed by 3,4-dihydroxy 2-butanone 4-phosphate synthase / GTP cyclohydrolase II: AK829_03110.
Step 6: 5-Amino-6-(1-D-ribitylamino)uracil + L-3,4-Dihydroxybutan-2-one 4-phosphate <=> 6,7-Dimethyl-8-(D-ribityl)lumazine. 5-Amino-6-(1-D-ribitylamino)uracil + L-3,4-Dihydroxybutan-2-one 4-phosphate <=> 6,7-Dimethyl-8-(D-ribityl)lumazine + 2 H2O + Orthophosphate (R04457, EC 2.5.1.78). Catalysed by 6,7-dimethyl-8-ribityllumazine synthase: AK829_03115.
Step 7: 6,7-Dimethyl-8-(D-ribityl)lumazine <=> Riboflavin. 2 6,7-Dimethyl-8-(D-ribityl)lumazine <=> Riboflavin + 5-Amino-6-(1-D-ribitylamino)uracil (R00066, EC 2.5.1.9). Catalysed by riboflavin synthase: AK829_03105.
Step 8: Riboflavin <=> FMN. ATP + Riboflavin <=> ADP + FMN (R00549, EC 2.7.1.26). Catalysed by riboflavin kinase / FMN adenylyltransferase: AK829_02255.
Step 9: FMN <=> FAD. ATP + FMN <=> Diphosphate + FAD (R00161, EC 2.7.7.2). Catalysed by riboflavin kinase / FMN adenylyltransferase: AK829_02255.

## Heme biosynthesis, plants and bacteria, glutamate => heme (module M00121, partly present)
Step 1: L-Glutamate <=> L-Glutamyl-tRNA(Glu). tRNA(Glu) + L-Glutamate + ATP <=> L-Glutamyl-tRNA(Glu) + Diphosphate + AMP (R05578, EC 6.1.1.17). Catalysed by glutamyl-tRNA synthetase: AK829_04255, AK829_09300.
Step 2: L-Glutamyl-tRNA(Glu) <=> (S)-4-Amino-5-oxopentanoate. L-Glutamyl-tRNA(Glu) + NADPH + H+ <=> (S)-4-Amino-5-oxopentanoate + tRNA(Glu) + NADP+ (R04109, EC 1.2.1.70). Catalysed by glutamyl-tRNA reductase: AK829_08720.
Step 3: (S)-4-Amino-5-oxopentanoate <=> 5-Aminolevulinate. 5-Aminolevulinate <=> (S)-4-Amino-5-oxopentanoate (R02272, EC 5.4.3.8). Catalysed by glutamate-1-semialdehyde 2,1-aminomutase: AK829_08660.
Step 4: 5-Aminolevulinate <=> Porphobilinogen. 2 5-Aminolevulinate <=> Porphobilinogen + 2 H2O (R00036, EC 4.2.1.24). Catalysed by porphobilinogen synthase: AK829_08705.
Step 5: Porphobilinogen <=> Hydroxymethylbilane. 4 Porphobilinogen + H2O <=> Hydroxymethylbilane + 4 Ammonia (R00084, EC 2.5.1.61). Catalysed by hydroxymethylbilane synthase: AK829_08715.
Step 6: Hydroxymethylbilane <=> Uroporphyrinogen III. Hydroxymethylbilane <=> Uroporphyrinogen III + H2O (R03165, EC 4.2.1.75). Catalysed by uroporphyrinogen III methyltransferase / synthase: AK829_08710.
Step 7: Uroporphyrinogen III <=> Coproporphyrinogen III. Uroporphyrinogen III <=> Coproporphyrinogen III + 4 CO2 (R03197, EC 4.1.1.37). Catalysed by uroporphyrinogen decarboxylase: AK829_08685.
Step 8: Coproporphyrinogen III <=> Protoporphyrinogen IX. Reaction R03220 or R06895.
Step 9: Protoporphyrinogen IX <=> Protoporphyrin. Reaction R03222 or R09489 or R12605.
Step 10: Protoporphyrin <=> Heme. Protoporphyrin + Fe2+ <=> Heme + 2 H+ (R00310, EC 4.98.1.1). Catalysed by protoporphyrin/coproporphyrin ferrochelatase: AK829_03330.

## Reductive citrate cycle (Arnon-Buchanan cycle) (module M00173, partly present)
Step 1: Acetyl-CoA <=> Pyruvate. Reaction R01196 or R10866.
Step 2: Pyruvate <=> Phosphoenolpyruvate. Reaction R00199 or R00206.
Step 3: Phosphoenolpyruvate <=> Oxaloacetate. Orthophosphate + Oxaloacetate <=> H2O + Phosphoenolpyruvate + CO2 (R00345, EC 4.1.1.31). Catalysed by phosphoenolpyruvate carboxylase: AK829_07470.
- Alternative to steps 2-3: Pyruvate <=> Oxaloacetate. ATP + Pyruvate + HCO3- <=> ADP + Orthophosphate + Oxaloacetate (R00344, EC 6.4.1.1). Catalysed by pyruvate carboxylase: AK829_07330.
Step 4: Oxaloacetate <=> (S)-Malate. Reaction R00342 (AK829_00400), as in step 10 of module M00009.
Step 5: (S)-Malate <=> Fumarate. Reaction R01082 (aspA), as in step 9 of module M00009.
Step 6: Fumarate <=> Succinate. Reaction R02164 (sdhA, AK829_08840, AK829_08850), as in step 8 of module M00009.
Step 7: Succinate <=> Succinyl-CoA. Reaction R00405.
Step 8: Succinyl-CoA <=> 2-Oxoglutarate. Reaction R01197.
Step 9: 2-Oxoglutarate <=> Isocitrate. Reaction R00267 (AK829_07460), as in step 3 of module M00009.
Step 10: Isocitrate <=> cis-Aconitate. Reaction R01900 (acnA), as in step 2 of module M00009.
Step 11: cis-Aconitate <=> Citrate. Reaction R01325 (acnA), as in step 2 of module M00009.
Step 12: Citrate <=> (3S)-Citryl-CoA. Reaction R01322.
Step 13: (3S)-Citryl-CoA <=> Oxaloacetate + Acetyl-CoA. Reaction R00354.

## Heme biosynthesis, bacteria, glutamyl-tRNA => coproporphyrin III => heme (module M00926, partly present)
Step 1: L-Glutamyl-tRNA(Glu) <=> (S)-4-Amino-5-oxopentanoate. Reaction R04109 (AK829_08720), as in step 2 of module M00121.
Step 2: (S)-4-Amino-5-oxopentanoate <=> 5-Aminolevulinate. Reaction R02272 (AK829_08660), as in step 3 of module M00121.
Step 3: 5-Aminolevulinate <=> Porphobilinogen. Reaction R00036 (AK829_08705), as in step 4 of module M00121.
Step 4: Porphobilinogen <=> Hydroxymethylbilane. Reaction R00084 (AK829_08715), as in step 5 of module M00121.
Step 5: Hydroxymethylbilane <=> Uroporphyrinogen III. Reaction R03165 (AK829_08710), as in step 6 of module M00121.
Step 6: Uroporphyrinogen III <=> Coproporphyrinogen III. Reaction R03197 (AK829_08685), as in step 7 of module M00121.
Step 7: Coproporphyrinogen III <=> Coproporphyrin III. Reaction R04178.
Step 8: Coproporphyrin III <=> Fe-coproporphyrin III. Fe-coproporphyrin III + 2 H+ <=> Coproporphyrin III + Fe2+ (R11329, EC 4.99.1.9). Catalysed by protoporphyrin/coproporphyrin ferrochelatase: AK829_03330.
Step 9: Fe-coproporphyrin III <=> Heme. Fe-coproporphyrin III + 2 Hydrogen peroxide <=> Heme + 2 CO2 + 4 H2O (R11522, EC 1.3.98.5). Catalysed by hydrogen peroxide-dependent heme synthase: AK829_02695.

## Menaquinone biosynthesis, chorismate (+ polyprenyl-PP) => menaquinol (module M00116, partly present)
Step 1: Chorismate <=> Isochorismate (R01717, EC 5.4.4.2). Catalysed by isochorismate synthase: AK829_04265.
Step 2: Isochorismate <=> 2-Succinyl-5-enolpyruvyl-6-hydroxy-3-cyclohexene-1-carboxylate. Isochorismate + 2-Oxoglutarate <=> 2-Succinyl-5-enolpyruvyl-6-hydroxy-3-cyclohexene-1-carboxylate + CO2 (R08165, EC 2.2.1.9). Catalysed by 2-succinyl-5-enolpyruvyl-6-hydroxy-3-cyclohexene-1-carboxylate synthase: AK829_08390.
Step 3: 2-Succinyl-5-enolpyruvyl-6-hydroxy-3-cyclohexene-1-carboxylate <=> (1R,6R)-6-Hydroxy-2-succinylcyclohexa-2,4-diene-1-carboxylate. Reaction R08166.
Step 4: (1R,6R)-6-Hydroxy-2-succinylcyclohexa-2,4-diene-1-carboxylate <=> 2-Succinylbenzoate. 2-Succinylbenzoate + H2O <=> (1R,6R)-6-Hydroxy-2-succinylcyclohexa-2,4-diene-1-carboxylate (R04031, EC 4.2.1.113). Catalysed by o-succinylbenzoate synthase: AK829_08405.
Step 5: 2-Succinylbenzoate <=> 2-Succinylbenzoyl-CoA. ATP + 2-Succinylbenzoate + CoA <=> AMP + Diphosphate + 2-Succinylbenzoyl-CoA (R04030, EC 6.2.1.26). Catalysed by o-succinylbenzoate---CoA ligase: AK829_08480.
Step 6: 2-Succinylbenzoyl-CoA <=> 1,4-Dihydroxy-2-naphthoyl-CoA. 2-Succinylbenzoyl-CoA <=> 1,4-Dihydroxy-2-naphthoyl-CoA + H2O (R07263, EC 4.1.3.36). Catalysed by naphthoate synthase: AK829_08420.
Step 7: 1,4-Dihydroxy-2-naphthoyl-CoA <=> 1,4-Dihydroxy-2-naphthoate. Reaction R07262.
Step 8: 1,4-Dihydroxy-2-naphthoate + all-trans-Polyprenyl diphosphate <=> Demethylmenaquinol. all-trans-Polyprenyl diphosphate + 1,4-Dihydroxy-2-naphthoate <=> Demethylmenaquinol + Diphosphate + CO2 (R10757, EC 2.5.1.74). Catalysed by 1,4-dihydroxy-2-naphthoate polyprenyltransferase: AK829_08605.
Step 9: Demethylmenaquinol <=> Menaquinol. Demethylmenaquinol + S-Adenosyl-L-methionine <=> Menaquinol + S-Adenosyl-L-homocysteine (R09736, EC 2.1.1.163). Catalysed by demethylmenaquinone methyltransferase / 2-methoxy-6-polyprenyl-1,4-benzoquinol methylase: AK829_08340.

## Shikimate pathway, phosphoenolpyruvate + erythrose-4P => chorismate (module M00022, partly present)
Step 1: Phosphoenolpyruvate + D-Erythrose 4-phosphate <=> 2-Dehydro-3-deoxy-D-arabino-heptonate 7-phosphate. Phosphoenolpyruvate + D-Erythrose 4-phosphate + H2O <=> 2-Dehydro-3-deoxy-D-arabino-heptonate 7-phosphate + Orthophosphate (R01826, EC 2.5.1.54). Catalysed by 3-deoxy-7-phosphoheptulonate synthase: AK829_01485.
Step 2: 2-Dehydro-3-deoxy-D-arabino-heptonate 7-phosphate <=> 3-Dehydroquinate. 2-Dehydro-3-deoxy-D-arabino-heptonate 7-phosphate <=> 3-Dehydroquinate + Orthophosphate (R03083, EC 4.2.3.4). Catalysed by 3-dehydroquinate synthase: AK829_02945.
Step 3: 3-Dehydroquinate <=> 3-Dehydroshikimate. 3-Dehydroquinate <=> 3-Dehydroshikimate + H2O (R03084, EC 4.2.1.10). Catalysed by 3-dehydroquinate dehydratase II: AK829_02950.
Step 4: 3-Dehydroshikimate <=> Shikimate. Reaction R02413.
Step 5: Shikimate <=> Shikimate 3-phosphate. ATP + Shikimate <=> ADP + Shikimate 3-phosphate (R02412, EC 2.7.1.71). Catalysed by shikimate kinase: AK829_02940.
Step 6: Shikimate 3-phosphate <=> 5-O-(1-Carboxyvinyl)-3-phosphoshikimate. Phosphoenolpyruvate + Shikimate 3-phosphate <=> Orthophosphate + 5-O-(1-Carboxyvinyl)-3-phosphoshikimate (R03460, EC 2.5.1.19). Catalysed by 3-phosphoshikimate 1-carboxyvinyltransferase: AK829_07055.
Step 7: 5-O-(1-Carboxyvinyl)-3-phosphoshikimate <=> Chorismate. 5-O-(1-Carboxyvinyl)-3-phosphoshikimate <=> Chorismate + Orthophosphate (R01714, EC 4.2.3.5). Catalysed by chorismate synthase: AK829_02935.

## De novo pyrimidine biosynthesis, glutamine (+ PRPP) => UMP (module M00051, partly present)
Step 1: L-Glutamine <=> Carbamoyl phosphate. 2 ATP + L-Glutamine + HCO3- + H2O <=> 2 ADP + Orthophosphate + L-Glutamate + Carbamoyl phosphate (R00575, EC 6.3.5.5). Catalysed by carbamoyl-phosphate synthase large subunit: carB (AK829_03025).
Step 2: Carbamoyl phosphate <=> N-Carbamoyl-L-aspartate. Carbamoyl phosphate + L-Aspartate <=> Orthophosphate + N-Carbamoyl-L-aspartate (R01397, EC 2.1.3.2). Catalysed by aspartate carbamoyltransferase catalytic subunit: AK829_03010.
Step 3: N-Carbamoyl-L-aspartate <=> (S)-Dihydroorotate. (S)-Dihydroorotate + H2O <=> N-Carbamoyl-L-aspartate (R01993, EC 3.5.2.3). Catalysed by dihydroorotase: pyrC (AK829_03015).
Step 4: (S)-Dihydroorotate <=> Orotate. (S)-Dihydroorotate + Quinone <=> Orotate + Hydroquinone (R01868, EC 1.3.5.2). Catalysed by dihydroorotate dehydrogenase: AK829_03390.
Step 5: Orotate + 5-Phospho-alpha-D-ribose 1-diphosphate <=> Orotidine 5'-phosphate. Orotidine 5'-phosphate + Diphosphate <=> Orotate + 5-Phospho-alpha-D-ribose 1-diphosphate (R01870, EC 2.4.2.10). Catalysed by orotate phosphoribosyltransferase: AK829_11360.
Step 6: Orotidine 5'-phosphate <=> UMP. Orotidine 5'-phosphate <=> UMP + CO2 (R00965, EC 4.1.1.23). Catalysed by orotidine-5'-phosphate decarboxylase: AK829_03030.

## Thiamine biosynthesis, prokaryotes, AIR (+ DXP/glycine) => TMP/TPP (module M00895, partly present)
Step 1: Sulfur-carrier protein <=> Adenylyl-[sulfur-carrier protein]. Reaction R07459.
Step 2: Adenylyl-[sulfur-carrier protein] <=> Thiocarboxy-[sulfur-carrier protein]. Reaction R07461.
Step 3: New starting compound: Glycine <=> Iminoglycine. Glycine + Oxygen <=> Iminoglycine + Hydrogen peroxide (R07463, EC 1.4.3.19). Catalysed by glycine oxidase: AK829_06675.
Step 4: 1-Deoxy-D-xylulose 5-phosphate + Iminoglycine + Thiocarboxy-[sulfur-carrier protein] <=> 2-[(2R,5Z)-2-Carboxy-4-methylthiazol-5(2H)-ylidene]ethyl phosphate. 1-Deoxy-D-xylulose 5-phosphate + Iminoglycine + Thiocarboxy-[sulfur-carrier protein] <=> 2-[(2R,5Z)-2-Carboxy-4-methylthiazol-5(2H)-ylidene]ethyl phosphate + Sulfur-carrier protein + 2 H2O (R10247, EC 2.8.1.10). Catalysed by thiazole synthase: AK829_06685.
Step 5: 2-[(2R,5Z)-2-Carboxy-4-methylthiazol-5(2H)-ylidene]ethyl phosphate <=> 2-(2-Carboxy-4-methylthiazol-5-yl)ethyl phosphate. Reaction R09977.
Step 6: New starting compound: Aminoimidazole ribotide <=> 4-Amino-2-methyl-5-(phosphooxymethyl)pyrimidine. Aminoimidazole ribotide + S-Adenosyl-L-methionine <=> 4-Amino-2-methyl-5-(phosphooxymethyl)pyrimidine + 5'-Deoxyadenosine + L-Methionine + Formate + CO (R03472, EC 4.1.99.17). Catalysed by phosphomethylpyrimidine synthase: AK829_06630.
Step 7: 4-Amino-2-methyl-5-(phosphooxymethyl)pyrimidine <=> 4-Amino-5-hydroxymethyl-2-methylpyrimidine diphosphate. ATP + 4-Amino-2-methyl-5-(phosphooxymethyl)pyrimidine <=> ADP + 4-Amino-5-hydroxymethyl-2-methylpyrimidine diphosphate (R04509, EC 2.7.4.7). Catalysed by hydroxymethylpyrimidine/phosphomethylpyrimidine kinase: AK829_08030.
Step 8: 4-Amino-5-hydroxymethyl-2-methylpyrimidine diphosphate + 2-(2-Carboxy-4-methylthiazol-5-yl)ethyl phosphate <=> Thiamin monophosphate. 4-Amino-5-hydroxymethyl-2-methylpyrimidine diphosphate + 2-(2-Carboxy-4-methylthiazol-5-yl)ethyl phosphate <=> Thiamin monophosphate + Diphosphate + CO2 (R10712, EC 2.5.1.3). Catalysed by thiamine-phosphate pyrophosphorylase: AK829_06665.
Step 9: Thiamin monophosphate <=> Thiamin diphosphate. ATP + Thiamin monophosphate <=> ADP + Thiamin diphosphate (R00617, EC 2.7.4.16). Catalysed by thiamine-monophosphate kinase: AK829_04105.

## Trehalose biosynthesis, D-glucose-1P => trehalose (module M00565, partly present)
Step 1: D-Glucose 1-phosphate <=> ADP-glucose. ATP + D-Glucose 1-phosphate <=> Diphosphate + ADP-glucose (R00948, EC 2.7.7.27). Catalysed by glucose-1-phosphate adenylyltransferase: AK829_04985.
Step 2: ADP-glucose <=> Amylose. Reaction R02421.
Step 3: Amylose <=> Starch (R02110, EC 2.4.1.18). Catalysed by 1,4-alpha-glucan branching enzyme: AK829_04525.
Step 4: Starch <=> Maltodextrin. Starch + n H2O <=> (n+1) Maltodextrin (R11261, EC 3.2.1.68). Catalysed by isoamylase: AK829_01770.
Step 5: Maltodextrin <=> 1-alpha-D-[(1->4)-alpha-D-Glucosyl](n-1)-alpha-D-glucopyranoside (R01824, EC 5.4.99.15). Catalysed by (1->4)-alpha-D-glucan 1-alpha-D-glucosylmutase: AK829_01755.
Step 6: 1-alpha-D-[(1->4)-alpha-D-Glucosyl](n-1)-alpha-D-glucopyranoside <=> alpha,alpha-Trehalose. 1-alpha-D-[(1->4)-alpha-D-Glucosyl](n-1)-alpha-D-glucopyranoside + H2O <=> alpha,alpha-Trehalose + Maltodextrin (R11256, EC 3.2.1.141). Catalysed by maltooligosyltrehalose trehalohydrolase: AK829_01730.

## NAD biosynthesis, aspartate => quinolinate => NAD (module M00115, partly present)
Step 1: L-Aspartate <=> Iminoaspartate. Reaction R00481 or R07410 or R07407.
Step 2: Iminoaspartate <=> Quinolinate. Quinolinate + 2 H2O + Orthophosphate <=> Iminoaspartate + Glycerone phosphate (R04292, EC 2.5.1.72). Catalysed by quinolinate synthase: AK829_04385.
Step 3: Quinolinate <=> Nicotinate D-ribonucleotide. Nicotinate D-ribonucleotide + Diphosphate + CO2 <=> Quinolinate + 5-Phospho-alpha-D-ribose 1-diphosphate (R03348, EC 2.4.2.19). Catalysed by nicotinate-nucleotide pyrophosphorylase (carboxylating): AK829_04390.
Step 4: Nicotinate D-ribonucleotide <=> Deamino-NAD+. ATP + Nicotinate D-ribonucleotide <=> Diphosphate + Deamino-NAD+ (R03005, EC 2.7.7.18). Catalysed by nicotinate-nucleotide adenylyltransferase: AK829_00480.
Step 5: Deamino-NAD+ <=> NAD+. ATP + Deamino-NAD+ + Ammonia <=> AMP + Diphosphate + NAD+ (R00189, EC 6.3.1.5). Catalysed by NAD+ synthase: AK829_00070.

## Adenine ribonucleotide degradation, AMP => Urate (module M00958, partly present)
Step 1: AMP <=> IMP. Reaction R00181.
Step 2: IMP <=> Inosine. IMP + H2O <=> Inosine + Orthophosphate (R01126, EC 3.1.3.5). Catalysed by 5'-nucleotidase: AK829_02840.
Step 3: From the substrate of step 1: AMP <=> Adenosine. AMP + H2O <=> Adenosine + Orthophosphate (R00183, EC 3.1.3.5). Catalysed by 5'-nucleotidase: AK829_02840.
Step 4: Adenosine <=> Inosine. Adenosine + H2O <=> Inosine + Ammonia (R01560, EC 3.5.4.4). Catalysed by purine-nucleoside/S-methyl-5'-thioadenosine phosphorylase / adenosine deaminase: AK829_01600.
Step 5: Inosine <=> Hypoxanthine. Inosine + Orthophosphate <=> Hypoxanthine + alpha-D-Ribose 1-phosphate (R01863, EC 2.4.2.1). Catalysed by purine-nucleoside phosphorylase: AK829_00240; purine-nucleoside/S-methyl-5'-thioadenosine phosphorylase / adenosine deaminase: AK829_01600.
Step 6: Hypoxanthine <=> Xanthine. Reaction R01768 or R01769.
Step 7: Xanthine <=> Urate. Reaction R02103 or R02107.

## Tyrosine biosynthesis, chorismate => HPP => tyrosine (module M00025, partly present)
Step 1: Chorismate <=> Prephenate (R01715, EC 5.4.99.5). Catalysed by chorismate mutase: AK829_06060.
Step 2: Prephenate <=> 3-(4-Hydroxyphenyl)pyruvate. Prephenate + NAD+ <=> 3-(4-Hydroxyphenyl)pyruvate + CO2 + NADH + H+ (R01728, EC 1.3.1.12). Catalysed by prephenate dehydrogenase: AK829_09345.
Step 3: 3-(4-Hydroxyphenyl)pyruvate <=> L-Tyrosine. L-Tyrosine + 2-Oxoglutarate <=> 3-(4-Hydroxyphenyl)pyruvate + L-Glutamate (R00734, EC 2.6.1.9). Catalysed by histidinol-phosphate aminotransferase: AK829_01800, AK829_05650.

## GABA (gamma-Aminobutyrate) shunt (module M00027, partly present)
Step 1: L-Glutamate <=> 4-Aminobutanoate. Reaction R00261.
Step 2: 4-Aminobutanoate <=> Succinate semialdehyde. 4-Aminobutanoate + 2-Oxoglutarate <=> Succinate semialdehyde + L-Glutamate (R01648, EC 2.6.1.19). Catalysed by 4-aminobutyrate aminotransferase / (S)-3-amino-2-methylpropionate transaminase / 5-aminovalerate transaminase: AK829_01300.
Step 3: Succinate semialdehyde <=> Succinate. Succinate semialdehyde + NAD+ + H2O <=> Succinate + NADH + H+ (R00713, EC 1.2.1.16). Catalysed by succinate-semialdehyde dehydrogenase / glutarate-semialdehyde dehydrogenase: AK829_01070, gabD2 (AK829_02275). Alternatively: Succinate semialdehyde + NADP+ + H2O <=> Succinate + NADPH + H+ (R00714, EC 1.2.1.16, 1.2.1.79). Catalysed by succinate-semialdehyde dehydrogenase / glutarate-semialdehyde dehydrogenase: AK829_01070, gabD2.

## Pyrimidine ribonucleotide biosynthesis, UMP => UDP/UTP,CDP/CTP (module M00052, partly present)
Step 1: UMP <=> UDP. ATP + UMP <=> ADP + UDP (R00158, EC 2.7.4.22). Catalysed by uridylate kinase: pyrH (AK829_02070).
Step 2: UDP <=> UTP. ATP + UDP <=> ADP + UTP (R00156, EC 2.7.4.6). Catalysed by nucleoside-diphosphate kinase: AK829_00430.
Step 3: UTP <=> CTP. Reaction R00571 or R00573.
Step 4: CTP <=> CDP. ATP + CDP <=> ADP + CTP (R00570, EC 2.7.4.6). Catalysed by nucleoside-diphosphate kinase: AK829_00430.

## Biotin biosynthesis, pimeloyl-ACP/CoA => biotin (module M00123, partly present)
Step 1: Pimeloyl-[acyl-carrier protein] <=> 8-Amino-7-oxononanoate. Reaction R10124.
Step 2: New starting compound: Pimeloyl-CoA <=> 8-Amino-7-oxononanoate. Reaction R03210.
Step 3: 8-Amino-7-oxononanoate <=> 7,8-Diaminononanoate. S-Adenosyl-L-methionine + 8-Amino-7-oxononanoate <=> S-Adenosyl-4-methylthio-2-oxobutanoate + 7,8-Diaminononanoate (R03231, EC 2.6.1.62). Catalysed by adenosylmethionine---8-amino-7-oxononanoate aminotransferase: AK829_05710.
Step 4: 7,8-Diaminononanoate <=> Dethiobiotin. ATP + 7,8-Diaminononanoate + CO2 <=> ADP + Orthophosphate + Dethiobiotin (R03182, EC 6.3.3.3). Catalysed by dethiobiotin synthetase: AK829_05705.
Step 5: Dethiobiotin <=> Biotin. Dethiobiotin + Sulfur donor + 2 S-Adenosyl-L-methionine + 2 e- + 2 H+ <=> Biotin + 2 L-Methionine + 2 5'-Deoxyadenosine (R01078, EC 2.8.1.6). Catalysed by biotin synthase: AK829_07450.

## Assimilatory sulfate reduction, sulfate => H2S (module M00176, partly present)
Step 1: Sulfate <=> Adenylyl sulfate. ATP + Sulfate <=> Diphosphate + Adenylyl sulfate (R00529, EC 2.7.7.4). Catalysed by sulfate adenylyltransferase subunit 1: AK829_11145; sulfate adenylyltransferase subunit 2: AK829_11140.
Step 2: Adenylyl sulfate <=> 3'-Phosphoadenylyl sulfate. Reaction R00509.
Step 3: 3'-Phosphoadenylyl sulfate <=> Sulfite. Thioredoxin + 3'-Phosphoadenylyl sulfate <=> Thioredoxin disulfide + Sulfite + Adenosine 3',5'-bisphosphate (R02021, EC 1.8.4.8). Catalysed by phosphoadenosine phosphosulfate reductase: AK829_11135.
Step 4: Sulfite <=> Hydrogen sulfide. Hydrogen sulfide + 6 Oxidized ferredoxin + 3 H2O <=> Sulfite + 6 Reduced ferredoxin + 6 H+ (R00859, EC 1.8.7.1). Catalysed by sulfite reductase (ferredoxin): AK829_11125.

## Isoleucine biosynthesis, pyruvate => 2-oxobutanoate (module M00535, partly present)
Step 1: Pyruvate <=> (R)-2-Methylmalate. Reaction R07399.
Step 2: (R)-2-Methylmalate <=> 2-Methylmaleate. (R)-2-Methylmalate <=> 2-Methylmaleate + H2O (R03896, EC 4.2.1.35). Catalysed by 3-isopropylmalate/(R)-2-methylmalate dehydratase large subunit: AK829_04145; 3-isopropylmalate/(R)-2-methylmalate dehydratase small subunit: AK829_04140.
Step 3: 2-Methylmaleate <=> D-erythro-3-Methylmalate. 2-Methylmaleate + H2O <=> D-erythro-3-Methylmalate (R03898, EC 4.2.1.35). Catalysed by 3-isopropylmalate/(R)-2-methylmalate dehydratase large subunit: AK829_04145; 3-isopropylmalate/(R)-2-methylmalate dehydratase small subunit: AK829_04140.
Step 4: D-erythro-3-Methylmalate <=> 2-Oxobutanoate. 2-Oxobutanoate + CO2 + NADH + H+ <=> D-erythro-3-Methylmalate + NAD+ (R00994, EC 1.1.1.85). Catalysed by 3-isopropylmalate dehydrogenase: AK829_04290.

## Thiamine salvage pathway, HMP/HET => TMP (module M00899, partly present)
Step 1: 5-(2-Hydroxyethyl)-4-methylthiazole <=> 4-Methyl-5-(2-phosphooxyethyl)thiazole. Reaction R04448.
Step 2: New starting compound: 4-Amino-5-hydroxymethyl-2-methylpyrimidine <=> 4-Amino-2-methyl-5-(phosphooxymethyl)pyrimidine. ATP + 4-Amino-5-hydroxymethyl-2-methylpyrimidine <=> ADP + 4-Amino-2-methyl-5-(phosphooxymethyl)pyrimidine (R03471, EC 2.7.1.49). Catalysed by hydroxymethylpyrimidine/phosphomethylpyrimidine kinase: AK829_08030.
Step 3: 4-Amino-2-methyl-5-(phosphooxymethyl)pyrimidine <=> 4-Amino-5-hydroxymethyl-2-methylpyrimidine diphosphate. Reaction R04509 (AK829_08030), as in step 7 of module M00895.
Step 4: 4-Amino-5-hydroxymethyl-2-methylpyrimidine diphosphate + 4-Methyl-5-(2-phosphooxyethyl)thiazole <=> Thiamin monophosphate. 4-Amino-5-hydroxymethyl-2-methylpyrimidine diphosphate + 4-Methyl-5-(2-phosphooxyethyl)thiazole <=> Diphosphate + Thiamin monophosphate (R03223, EC 2.5.1.3). Catalysed by thiamine-phosphate pyrophosphorylase: AK829_06665.

## Methionine degradation (module M00035, partly present)
Step 1: L-Methionine <=> S-Adenosyl-L-methionine. Orthophosphate + Diphosphate + S-Adenosyl-L-methionine <=> ATP + L-Methionine + H2O (R00177, EC 2.5.1.6). Catalysed by S-adenosylmethionine synthetase: AK829_03055.
Step 2: S-Adenosyl-L-methionine <=> S-Adenosyl-L-homocysteine. S-Adenosyl-L-methionine + DNA cytosine <=> S-Adenosyl-L-homocysteine + 5-Methylcytosine in DNA (R04858, EC 2.1.1.37). Catalysed by DNA (cytosine-5)-methyltransferase 1: AK829_04880.
Step 3: S-Adenosyl-L-homocysteine <=> L-Homocysteine. Reaction R00192.
Step 4: L-Serine + L-Homocysteine <=> L-Cystathionine. Reaction R01290.

## Glycogen degradation, glycogen => glucose-6P (module M00855, partly present)
Step 1: Starch <=> D-Glucose 1-phosphate. Starch + Orthophosphate <=> Amylose + D-Glucose 1-phosphate (R02111, EC 2.4.1.1). Catalysed by glycogen phosphorylase: AK829_01890; 4-alpha-glucanotransferase: AK829_00640.
Step 2: D-Glucose 1-phosphate <=> D-Glucose 6-phosphate (R08639, EC 5.4.2.2). Catalysed by phosphoglucomutase: AK829_00030.

## Guanine ribonucleotide degradation, GMP => Urate (module M00959, partly present)
Step 1: GMP <=> Guanosine. GMP + H2O <=> Guanosine + Orthophosphate (R01227, EC 3.1.3.5). Catalysed by 5'-nucleotidase: AK829_02840.
Step 2: Guanosine <=> Guanine. Guanosine + Orthophosphate <=> Guanine + alpha-D-Ribose 1-phosphate (R02147, EC 2.4.2.1). Catalysed by purine-nucleoside phosphorylase: AK829_00240; purine-nucleoside/S-methyl-5'-thioadenosine phosphorylase / adenosine deaminase: AK829_01600.
Step 3: Guanine <=> Xanthine. Reaction R01676.
Step 4: Xanthine <=> Urate. Reaction R02103 or R02107.

## Further reactions
- trans-Hexadec-2-enoyl-CoA <=> (S)-3-Hydroxyhexadecanoyl-CoA. (S)-3-Hydroxyhexadecanoyl-CoA <=> trans-Hexadec-2-enoyl-CoA + H2O (R04738, EC 4.2.1.17). Catalysed by enoyl-CoA hydratase: AK829_03520.
- trans-Tetradec-2-enoyl-CoA <=> (S)-3-Hydroxytetradecanoyl-CoA. (S)-3-Hydroxytetradecanoyl-CoA <=> trans-Tetradec-2-enoyl-CoA + H2O (R04740, EC 4.2.1.17). Catalysed by enoyl-CoA hydratase: AK829_03520.
- 2-trans-Dodecenoyl-CoA <=> (S)-3-Hydroxydodecanoyl-CoA. (S)-3-Hydroxydodecanoyl-CoA <=> 2-trans-Dodecenoyl-CoA + H2O (R04170, EC 4.2.1.17). Catalysed by enoyl-CoA hydratase: AK829_03520.
- trans-Dec-2-enoyl-CoA <=> (S)-Hydroxydecanoyl-CoA. (S)-Hydroxydecanoyl-CoA <=> trans-Dec-2-enoyl-CoA + H2O (R04744, EC 4.2.1.17). Catalysed by enoyl-CoA hydratase: AK829_03520.
- trans-Oct-2-enoyl-CoA <=> (S)-3-Hydroxyoctanoyl-CoA. (S)-3-Hydroxyoctanoyl-CoA <=> trans-Oct-2-enoyl-CoA + H2O (R04746, EC 4.2.1.17). Catalysed by enoyl-CoA hydratase: AK829_03520.
- trans-Hex-2-enoyl-CoA <=> (S)-Hydroxyhexanoyl-CoA. (S)-Hydroxyhexanoyl-CoA <=> trans-Hex-2-enoyl-CoA + H2O (R04749, EC 4.2.1.17). Catalysed by enoyl-CoA hydratase: AK829_03520.
- 3-Oxohexanoyl-CoA <=> Butanoyl-CoA + Acetyl-CoA. Acetyl-CoA + Butanoyl-CoA <=> CoA + 3-Oxohexanoyl-CoA (R01177, EC 2.3.1.9). Catalysed by acetyl-CoA C-acetyltransferase: AK829_10800.
- Crotonoyl-CoA <=> (S)-3-Hydroxybutanoyl-CoA. (S)-3-Hydroxybutanoyl-CoA <=> Crotonoyl-CoA + H2O (R03026, EC 4.2.1.17). Catalysed by enoyl-CoA hydratase: AK829_03520.
- Acetoacetyl-CoA <=> Acetyl-CoA. 2 Acetyl-CoA <=> CoA + Acetoacetyl-CoA (R00238, EC 2.3.1.9). Catalysed by acetyl-CoA C-acetyltransferase: AK829_10800.
- Acetyl-CoA <=> Malonyl-CoA. ATP + Acetyl-CoA + HCO3- <=> ADP + Orthophosphate + Malonyl-CoA (R00742, EC 6.4.1.2). Catalysed by acetyl-CoA/propionyl-CoA/long-chain acyl-CoA carboxylase, biotin carboxylase, biotin carboxyl carrier protein: AK829_07290, AK829_07425.
- 3-Hydroxypropionyl-CoA <=> Propenoyl-CoA. 3-Hydroxypropionyl-CoA <=> Propenoyl-CoA + H2O (R03045, EC 4.2.1.17). Catalysed by enoyl-CoA hydratase: AK829_03520.
- Propanoyl-CoA <=> (S)-Methylmalonyl-CoA. ATP + Propanoyl-CoA + HCO3- <=> ADP + Orthophosphate + (S)-Methylmalonyl-CoA (R01859, EC 6.4.1.3). Catalysed by acetyl-CoA/propionyl-CoA/long-chain acyl-CoA carboxylase, biotin carboxylase, biotin carboxyl carrier protein: AK829_07290, AK829_07425; propionyl-CoA/long-chain acyl-CoA carboxylase carboxyl transferase subunit: AK829_07240, AK829_07415.
- 2-Oxoglutarate <=> L-Glutamate. L-Glutamate + NADP+ + H2O <=> 2-Oxoglutarate + Ammonia + NADPH + H+ (R00248, EC 1.4.1.4). Catalysed by glutamate dehydrogenase (NADP+): AK829_01915.
- D-Erythrose 4-phosphate + Glycerone phosphate <=> Sedoheptulose 1,7-bisphosphate. Sedoheptulose 1,7-bisphosphate <=> Glycerone phosphate + D-Erythrose 4-phosphate (R01829, EC 4.1.2.13). Catalysed by fructose-bisphosphate aldolase, class II: AK829_11375.
- 5'-Methylthioadenosine <=> S-Methyl-5-thio-D-ribose 1-phosphate. 5'-Methylthioadenosine + Orthophosphate <=> Adenine + S-Methyl-5-thio-D-ribose 1-phosphate (R01402, EC 2.4.2.28). Catalysed by purine-nucleoside/S-methyl-5'-thioadenosine phosphorylase / adenosine deaminase: AK829_01600.
- Uroporphyrinogen III <=> Precorrin 2. 2 S-Adenosyl-L-methionine + Uroporphyrinogen III <=> 2 S-Adenosyl-L-homocysteine + Precorrin 2 (R03194, EC 2.1.1.107). Catalysed by uroporphyrinogen III methyltransferase / synthase: AK829_08710.
